One subsystem of Pseudomonas_aeruginosa_M74707_SEED_model (liaochen1988/Source_code_for_Pseudomonas_Metabolomics_Paper), a genome-scale metabolic model of Pseudomonas aeruginosa: 4 reactions and 6 genes.
The model file names no subsystems; reactions are grouped by the subsystem or pathway that their identifiers have in BiGG, VMH, KEGG or MetaCyc, so a group may be only a fragment of its pathway.

reaction | equation | compartment | EC | gene rule | PMID
AMP sulfite acceptor oxidoreductase adenosine 5 phosphosulfate forming | APS + FADH2 → FAD + AMP + 2 H+ + Sulfite | cytosol_0 | 1.8.99.2 | fig|287.6625.peg.2801 and fig|287.6625.peg.2800 | -
thiosulfate:cyanide sulfurtranserase | HCN + H2S2O3 ⇌ H+ + Sulfite + Thiocyanate | cytosol_0 | 2.8.1.1 | fig|287.6625.peg.618 | -
hydrogen-sulfide:NADP+ oxidoreductase | 3 H2O + 3 NADP + H2S ⇌ 3 NADPH + 3 H+ + Sulfite | cytosol_0 | 1.8.1.2, 1.8.2.2 | (fig|287.6625.peg.3313 or fig|287.6625.peg.926) and unknown gene | -
adenosine 3 5 bisphosphate sulfite oxidized thioredoxin oxidoreductase 3 phosphoadenosine 5 phosphosulfate forming | 3-phosphoadenylylsulfate + trdrd → Adenosine 3-5-bisphosphate + H+ + Sulfite + trdox | cytosol_0 | 1.8.4.8 | fig|287.6625.peg.3403 and unknown gene | -

Subsystem: Sulfur metabolism